One subsystem of Path2Models BMID000000140375, a genome-scale metabolic model of Ehrlichia ruminantium (strain Gardel): 17 reactions and 13 genes.
The model assigns no subsystems; reactions are grouped by the KEGG pathway of their KEGG reaction, so a group may be only a fragment of its pathway. Arrows are two-way because the pipeline did not curate directions.

1. 5-phosphoribosylamine:diphosphate phospho-alpha-D-ribosyltransferase (glutamate-amidating), EC 2.4.2.14
   H2O + L-glutamine zwitterion + 5-phosphoribosyl diphosphate <=> diphosphate(3-) + 5-phosphonato-D-ribosylaminium(1-) + L-glutamate  (intracellular)
   Genes: ERGA_CDS_00830

2. hydrogen-carbonate:L-glutamine amido-ligase (ADP-forming, carbamate-phosphorylating), EC 6.3.5.5
   H2O + 2 ATP + L-glutamine zwitterion + bicarbonate <=> 2 H(+) + carbamoyl phosphate(2-) + 2 ADP + L-glutamate + phosphate  (intracellular)
   Genes: ERGA_CDS_05320 or ERGA_CDS_06530

3. carbamoyl-phosphate:L-aspartate carbamoyltransferase, EC 2.1.3.2
   H(+) + N-carbamoyl-L-aspartate(2-) + phosphate <=> carbamoyl phosphate(2-) + L-aspartate(1-)  (intracellular)
   Genes: ERGA_CDS_04370

4. IMP:L-aspartate ligase (GDP-forming), EC 6.3.4.4
   H(+) + IMP(2-) + L-aspartate(1-) + GTP <=> 2 H(+) + GDP(2-) + N(6)-(1,2-dicarboxylatoethyl)-AMP(4-) + phosphate  (intracellular)
   Genes: ERGA_CDS_05810

5. N6-(1,2-dicarboxyethyl)AMP AMP-lyase (fumarate-forming), EC 4.3.2.2
   AMP + fumarate(2-) <=> N(6)-(1,2-dicarboxylatoethyl)-AMP(4-)  (intracellular)
   Genes: ERGA_CDS_02460

6. L-Aspartate:2-oxoglutarate aminotransferase, EC 2.6.1.1
   oxaloacetate + L-glutamate <=> 2-oxoglutarate + L-aspartate(1-)  (intracellular)
   Genes: ERGA_CDS_03520

7. L-glutamate:NAD+ oxidoreductase (deaminating), EC 1.4.1.2, 1.4.1.3, 1.4.1.4
   H2O + NAD(+) + L-glutamate <=> H(+) + NADH(2-) + NH4(+) + 2-oxoglutarate  (intracellular)
   Genes: ERGA_CDS_03250 or ERGA_CDS_03520

8. L-glutamate:NAD+ oxidoreductase (transaminating), EC 1.4.1.14
   H(+) + NADH(2-) + 2-oxoglutarate + L-glutamine zwitterion <=> NAD(+) + 2 L-glutamate  (intracellular)
   Genes: ERGA_CDS_03250 or ERGA_CDS_03520

9. L-Glutamate:ammonia ligase (ADP-forming), EC 6.3.1.2
   H(+) + L-glutamine zwitterion + ADP + phosphate <=> NH4(+) + ATP + L-glutamate  (intracellular)
   Genes: ERGA_CDS_00510 or ERGA_CDS_01400

10. (S)-1-pyrroline-5-carboxylate:NAD+ oxidoreductase, EC 1.5.1.-, 1.5.1.12
   2 H2O + (S)-1-pyrroline-5-carboxylate + NAD(+) <=> H(+) + NADH(2-) + L-glutamate  (intracellular)
   Genes: ERGA_CDS_03930

11. (S)-1-pyrroline-5-carboxylate:NADP+ oxidoreductase, EC 1.5.1.12
   2 H2O + (S)-1-pyrroline-5-carboxylate + NADP(+) <=> H(+) + NADPH + L-glutamate  (intracellular)
   Genes: ERGA_CDS_03930

12. L-Glutamine amidohydrolase, EC 1.4.1.13, 1.4.7.1, 3.5.1.2, 3.5.1.38, 4.3.3.6, 6.3.5.4, 6.3.5.5
   H2O + L-glutamine zwitterion <=> NH4(+) + L-glutamate  (intracellular)
   Genes: ERGA_CDS_00510 or ERGA_CDS_01400

13. L-Glutamate:NADP+ oxidoreductase (transaminating), EC 1.4.1.13
   H(+) + 2-oxoglutarate + L-glutamine zwitterion + NADPH <=> NADP(+) + 2 L-glutamate  (intracellular)
   Genes: ERGA_CDS_03250 or ERGA_CDS_03520

14. L-Glutamate:NADP+ oxidoreductase (deaminating), EC 1.4.1.13, 1.4.1.2, 1.4.1.3, 1.4.1.4
   H2O + NADP(+) + L-glutamate <=> H(+) + NH4(+) + 2-oxoglutarate + NADPH  (intracellular)
   Genes: ERGA_CDS_03250 or ERGA_CDS_03520

15. L-Alanine:2-oxoglutarate aminotransferase, EC 2.6.1.2
   pyruvate + L-glutamate <=> 2-oxoglutarate + L-alanine zwitterion  (intracellular)
   Genes: ERGA_CDS_03520

16. L-Citrulline:L-aspartate ligase (AMP-forming), EC 6.3.4.5
   H(+) + diphosphate(3-) + AMP + (N(omega)-L-arginino)succinate(1-) <=> L-citrulline zwitterion + ATP + L-aspartate(1-)  (intracellular)
   Genes: ERGA_CDS_03850

17. 2-(Nomega-L-arginino)succinate arginine-lyase (fumarate-forming), EC 4.3.2.1
   L-argininium(1+) + fumarate(2-) <=> (N(omega)-L-arginino)succinate(1-)  (intracellular)
   Genes: ERGA_CDS_01770

Subsystem: Alanine, aspartate and glutamate metabolism